Phenylpropanoid biosynthesis in Megamonas hypermegale ART12/1
Subsystem of 657316.3 (emmamglass/Bacterial_Pathogens_GENRE_Database), a genome-scale metabolic model of Megamonas hypermegale ART12/1. It holds 4 reactions and 4 genes.
The model file names no subsystems; reactions are grouped by the subsystem or pathway that their identifiers have in BiGG, VMH, KEGG or MetaCyc, so a group may be only a fragment of its pathway.
The model names genes by KEGG entries, such as now:GBF35_11770. These are probably homologs, not this organism's own genes.

1. Beta-D-Glucosyl-2-Coumarinate Glucohydrolase (rxn33569_c), EC 3.2.1.21
   beta-D-Glucosyl-2-coumarinate + H2O <=> beta-D-Glucose + 2-Coumarinate  (cytosol)
   Genes: now:GBF35_11770 or noa:BKM31_32915

2. S-Adenosyl-L-Methionine:Caffeoyl-Coa 3-O-Methyltransferase (rxn33703_c), EC 2.1.1.104
   5-Hydroxyferuloyl-CoA + S-Adenosyl-L-methionine <=> Sinapoyl-CoA + S-Adenosyl-homocysteine + H+  (cytosol)
   Genes: bce:BC4378

3. phenylacrylic acid decarboxylase (rxn02118_c), EC 4.1.1.-
   4-Coumarate + H+ => 4-Vinylphenol + CO2  (cytosol)
   Genes: mfun:GXM21_03380

4. rxn02415 (rxn02415_c), EC 4.1.1.-
   Caffeate + H+ => 3,4-Dihydroxystyrene + CO2  (cytosol)
   Genes: mfun:GXM21_03380